Pentose phosphate pathway in Obesumbacterium proteus ATCC 12841
Subsystem of AGORA2 Obesumbacterium proteus ATCC 12841, a genome-scale metabolic model of Obesumbacterium proteus ATCC 12841, version 2.01. It holds 25 reactions and 34 genes.
Reactions are grouped by the subsystem they have in other AGORA2 strains.

1. gluconate 2-dehydrogenase (acceptor), EC 1.1.99.3
   FAD + D-gluconate => 2-Dehydro-D-gluconate + FADH2  (cytoplasm)
   Genes: M993_RS21365 or M993_RS18855 or M993_RS21360 or M993_RS18850 or M993_RS18860 or M993_RS21370

2. Deoxyribokinase, EC 2.7.1.15
   ATP + 2-deoxy-D-ribose => 2-deoxy-D-ribose 5-phosphate(2-) + ADP + H+  (cytoplasm)
   Genes: M993_RS12965

3. 2-Deoxy-D-ribose-5-phosphate acetaldehyde-lyase, EC 4.1.2.4
   2-deoxy-D-ribose 5-phosphate(2-) <=> Acetaldehyde + Glyceraldehyde 3-phosphate  (cytoplasm)
   Genes: M993_RS09040

4. 2-dehydro-3-deoxy-D-gluconate-6-phosphate, EC 4.1.2.14
   2-Dehydro-3-deoxy-D-gluconate 6-phosphate <=> Glyceraldehyde 3-phosphate + Pyruvate  (cytoplasm)
   Genes: M993_RS01090 and (M993_RS21230 or M993_RS01090)

5. Transaldolase, EC 2.2.1.2
   Glyceraldehyde 3-phosphate + Sedoheptulose 7-phosphate <=> D-Erythrose 4-phosphate + D-Fructose 6-phosphate  (cytoplasm)
   Genes: M993_RS12490 or M993_RS11285 or M993_RS04025 or M993_RS18950

6. Sedoheptulose 1,7-bisphosphate D-glyceraldehyde-3-phosphate-lyase, EC 4.1.2.13
   Sedoheptulose 1,7-bisphosphate <=> Dihydroxyacetone phosphate + D-Erythrose 4-phosphate  (cytoplasm)
   Genes: M993_RS08935 or M993_RS14620

7. Transketolase, EC 2.2.1.1
   D-Erythrose 4-phosphate + D-xylulose 5-phosphate(2-) <=> D-Fructose 6-phosphate + Glyceraldehyde 3-phosphate  (cytoplasm)
   Genes: M993_RS08950 or M993_RS15775 or M993_RS15770

8. Transketolase, EC 2.2.1.1
   alpha-D-Ribose 5-phosphate + D-xylulose 5-phosphate(2-) <=> Glyceraldehyde 3-phosphate + Sedoheptulose 7-phosphate  (cytoplasm)
   Genes: M993_RS08950 or M993_RS15775 or M993_RS15770

9. ATPSedoheptulose 7-phosphate 1-phosphotransferase, EC 2.7.1.11
   ATP + Sedoheptulose 7-phosphate => ADP + H+ + Sedoheptulose 1,7-bisphosphate  (cytoplasm)
   Genes: M993_RS13805

10. 2-Deoxy-D-Ribose 1-Phosphate 1, 5-Phosphomutase Ec:5.4.2.7
   2-Deoxy-D-ribose 1-phosphate <=> 2-deoxy-D-ribose 5-phosphate(2-)  (cytoplasm)
   Genes: M993_RS09030

11. beta-D-Glucose-6-phosphateNADP+ 1-oxoreductase, EC 1.1.1.49
   beta-D-glucose 6-phosphate + NADP+ <=> 6-phospho-D-glucono-1,5-lactone + H+ + NADPH  (cytoplasm)
   Genes: M993_RS01105

12. 6-Phosphogluconolactonase, EC 3.1.1.31
   6-phospho-D-glucono-1,5-lactone + H2O => 6-Phospho-D-gluconate + H+  (cytoplasm)
   Genes: M993_RS01100

13. 6-phosphogluconate dehydratase, EC 4.2.1.12
   6-Phospho-D-gluconate => 2-Dehydro-3-deoxy-D-gluconate 6-phosphate + H2O  (cytoplasm)
   Genes: M993_RS01095

14. Phosphogluconate Dehydrogenase, EC 1.1.1.351, 1.1.1.44
   6-Phospho-D-gluconate + NADP+ => CO2 + NADPH + D-ribulose 5-phosphate(2-)  (cytoplasm)
   Genes: M993_RS00775

15. Ribulose 5-Phosphate 3-Epimerase, EC 5.1.3.1
   D-ribulose 5-phosphate(2-) <=> D-xylulose 5-phosphate(2-)  (cytoplasm)
   Genes: M993_RS05945 or M993_RS15330

16. Ribose-5-Phosphate Isomerase, EC 5.3.1.6
   alpha-D-Ribose 5-phosphate <=> D-ribulose 5-phosphate(2-)  (cytoplasm)
   Genes: M993_RS08910 or M993_RS15325

17. phosphogluconate dehydrogenase, NAD-dependent
   6-Phospho-D-gluconate + NAD+ => CO2 + NADH + D-ribulose 5-phosphate(2-)  (cytoplasm)
   Genes: M993_RS00775

18. glucose 6-phosphate dehydrogenase
   D-Glucose 6-phosphate + NADP+ => 6-phospho-D-glucono-1,5-lactone + H+ + NADPH  (cytoplasm)
   Genes: M993_RS01105

19. gluconokinase, EC 2.7.1.12
   ATP + D-gluconate => 6-Phospho-D-gluconate + ADP + H+  (cytoplasm)
   Genes: M993_RS19080 or M993_RS12595

20. Phosphopentomutase, EC 5.4.2.-, 5.4.2.2, 5.4.2.7
   alpha-D-Ribose 1-phosphate <=> alpha-D-Ribose 5-phosphate  (cytoplasm)
   Genes: M993_RS09030

21. Phosphoribosylpyrophosphate Synthetase, EC 2.7.6.1
   ATP + alpha-D-Ribose 5-phosphate <=> AMP + H+ + 5-Phospho-alpha-D-ribose 1-diphosphate  (cytoplasm)
   Genes: M993_RS01385

22. Ribokinase, EC 2.7.1.15
   ATP + D-ribose => ADP + H+ + alpha-D-Ribose 5-phosphate  (cytoplasm)
   Genes: M993_RS12965

23. D-Ribulokinase, EC 2.7.1.47
   ATP + D-ribulose => ADP + H+ + D-ribulose 5-phosphate(2-)  (cytoplasm)
   Genes: M993_RS17670

24. L-ribulokinase (L-ribulose), EC 2.7.1.16
   ATP + L-Ribulose => ADP + H+ + L-Ribulose 5-phosphate  (cytoplasm)
   Genes: M993_RS17670

25. Xylulokinase, EC 2.7.1.17
   ATP + D-xylulose => ADP + H+ + D-xylulose 5-phosphate(2-)  (cytoplasm)
   Genes: M993_RS07120